# Biosynthesis of secondary metabolites - Pseudomonas parafulva (part 3 of 3)
KEGG pathway ppv01110
Organism: Pseudomonas parafulva (Prokaryotes > Bacteria > other Gammaproteobacteria > Pseudomonas)
Genes are placed on KEGG's reference pathway by orthology. The organism may not use every step.

[Further reactions]
- N-Acetyl-L-glutamate 5-semialdehyde <=> N-Acetyl-L-glutamate 5-phosphate. N-Acetyl-L-glutamate 5-semialdehyde + Orthophosphate + NADP+ <=> N-Acetyl-L-glutamate 5-phosphate + NADPH + H+ (R03443, EC 1.2.1.38). Catalysed by N-acetyl-gamma-glutamyl-phosphate reductase: NJ69_06135, NJ69_16450.
- L-Ornithine <=> Putrescine. L-Ornithine <=> Putrescine + CO2 (R00670, EC 4.1.1.17). Catalysed by ornithine decarboxylase: NJ69_01130.
- sn-Glycerol 3-phosphate <=> Glycerone phosphate. sn-Glycerol 3-phosphate + NAD+ <=> Glycerone phosphate + NADH + H+ (R00842, EC 1.1.1.94). Catalysed by glycerol-3-phosphate dehydrogenase (NAD(P)+): NJ69_10015.
- sn-Glycerol 3-phosphate <=> Glycerone phosphate. sn-Glycerol 3-phosphate + NADP+ <=> Glycerone phosphate + NADPH + H+ (R00844, EC 1.1.1.94). Catalysed by glycerol-3-phosphate dehydrogenase (NAD(P)+): NJ69_10015.
- sn-Glycerol 3-phosphate <=> Glycerone phosphate. sn-Glycerol 3-phosphate + FAD <=> Glycerone phosphate + FADH2 (R00848, EC 1.1.5.3). Catalysed by glycerol-3-phosphate dehydrogenase: glpD (NJ69_02290).
- sn-Glycerol 3-phosphate <=> 1-Acyl-sn-glycerol 3-phosphate. sn-Glycerol 3-phosphate + Acyl-CoA <=> 1-Acyl-sn-glycerol 3-phosphate + CoA (R00851, EC 2.3.1.15). Catalysed by glycerol-3-phosphate O-acyltransferase: NJ69_12945.
- sn-Glycerol 3-phosphate <=> 1-Acyl-sn-glycerol 3-phosphate. Acyl phosphate + sn-Glycerol 3-phosphate <=> 1-Acyl-sn-glycerol 3-phosphate + Orthophosphate (R12241, EC 2.3.1.275). Catalysed by acyl phosphate:glycerol-3-phosphate acyltransferase: NJ69_16650.
- D-Ribulose 5-phosphate <=> D-Xylulose 5-phosphate (R01529, EC 5.1.3.1). Catalysed by ribulose-phosphate 3-epimerase: NJ69_16530.
- 2-Polyprenyl-6-methoxyphenol <=> 2-Polyprenyl-6-methoxy-1,4-benzoquinone. 2-Polyprenyl-6-methoxyphenol + Oxygen <=> 2-Polyprenyl-6-methoxy-1,4-benzoquinone + H2O (R08773, EC 1.14.13.-). Catalysed by 2-octaprenyl-6-methoxyphenol hydroxylase: NJ69_19870.
- 2-Polyprenyl-6-methoxy-1,4-benzoquinone <=> 2-Polyprenyl-3-methyl-6-methoxy-1,4-benzoquinone. 2-Polyprenyl-6-methoxy-1,4-benzoquinone + S-Adenosyl-L-methionine <=> 2-Polyprenyl-3-methyl-6-methoxy-1,4-benzoquinone + S-Adenosyl-L-homocysteine (R08774). Catalysed by demethylmenaquinone methyltransferase / 2-methoxy-6-polyprenyl-1,4-benzoquinol methylase: ubiE.
- 2-Polyprenyl-3-methyl-6-methoxy-1,4-benzoquinone <=> 2-Polyprenyl-3-methyl-5-hydroxy-6-methoxy-1,4-benzoquinone. 2-Polyprenyl-3-methyl-6-methoxy-1,4-benzoquinone + Reduced acceptor + Oxygen <=> 2-Polyprenyl-3-methyl-5-hydroxy-6-methoxy-1,4-benzoquinone + Acceptor + H2O (R08775, EC 1.14.13.-). Catalysed by 3-demethoxyubiquinol 3-hydroxylase: NJ69_16475.
- D-Fructose 1,6-bisphosphate <=> Glycerone phosphate + D-Glyceraldehyde 3-phosphate (R01068, EC 4.1.2.13). Catalysed by fructose-bisphosphate aldolase, class II: NJ69_21030.
- D-Glyceraldehyde 3-phosphate <=> Glycerone phosphate (R01015, EC 5.3.1.1). Catalysed by triosephosphate isomerase (TIM): NJ69_00290.
- D-Glyceraldehyde 3-phosphate <=> 3-Phospho-D-glyceroyl phosphate. D-Glyceraldehyde 3-phosphate + Orthophosphate + NAD+ <=> 3-Phospho-D-glyceroyl phosphate + NADH + H+ (R01061, EC 1.2.1.12). Catalysed by glyceraldehyde 3-phosphate dehydrogenase (phosphorylating): gapA (NJ69_01610), NJ69_10455.
- D-Glyceraldehyde 3-phosphate + D-Fructose 6-phosphate <=> D-Erythrose 4-phosphate + D-Xylulose 5-phosphate. D-Fructose 6-phosphate + D-Glyceraldehyde 3-phosphate <=> D-Erythrose 4-phosphate + D-Xylulose 5-phosphate (R01067, EC 2.2.1.1). Catalysed by transketolase: NJ69_21005.
- D-Glyceraldehyde 3-phosphate + Sedoheptulose 7-phosphate <=> D-Xylulose 5-phosphate + D-Ribose 5-phosphate. Sedoheptulose 7-phosphate + D-Glyceraldehyde 3-phosphate <=> D-Ribose 5-phosphate + D-Xylulose 5-phosphate (R01641, EC 2.2.1.1). Catalysed by transketolase: NJ69_21005.
- D-Ribose 5-phosphate <=> 5-Phospho-alpha-D-ribose 1-diphosphate. ATP + D-Ribose 5-phosphate <=> AMP + 5-Phospho-alpha-D-ribose 1-diphosphate (R01049, EC 2.7.6.1). Catalysed by ribose-phosphate pyrophosphokinase: NJ69_14570.
- D-Ribose 5-phosphate <=> D-Ribulose 5-phosphate (R01056, EC 5.3.1.6). Catalysed by ribose 5-phosphate isomerase A: NJ69_18085.
- D-Glyceraldehyde 3-phosphate + Sedoheptulose 7-phosphate <=> D-Erythrose 4-phosphate + D-Fructose 6-phosphate. Sedoheptulose 7-phosphate + D-Glyceraldehyde 3-phosphate <=> D-Erythrose 4-phosphate + D-Fructose 6-phosphate (R08575, EC 2.2.1.2). Catalysed by transaldolase: NJ69_10370.
- D-Fructose 6-phosphate <=> D-Fructose 1,6-bisphosphate. D-Fructose 1,6-bisphosphate + H2O <=> D-Fructose 6-phosphate + Orthophosphate (R00762, EC 3.1.3.11). Catalysed by fructose-1,6-bisphosphatase I: NJ69_20625.
- 2-Oxoadipate <=> Glutaryl-CoA. 2-Oxoadipate + CoA + NAD+ <=> Glutaryl-CoA + CO2 + NADH + H+ (R01933, EC 1.2.1.-). Catalysed by dihydrolipoyl dehydrogenase: NJ69_10120, NJ69_11175; 2-oxoglutarate dehydrogenase E2 component (dihydrolipoamide succinyltransferase): NJ69_10125.
- Glutaryl-CoA <=> Crotonoyl-CoA. Glutaryl-CoA + Electron-transferring flavoprotein <=> Crotonoyl-CoA + Reduced electron-transferring flavoprotein + CO2 (R02488, EC 1.3.8.6). Catalysed by glutaryl-CoA dehydrogenase: NJ69_19665.
- Indole <=> L-Tryptophan. L-Serine + Indole <=> L-Tryptophan + H2O (R00674, EC 4.2.1.20). Catalysed by tryptophan synthase alpha chain: trpA; tryptophan synthase beta chain: NJ69_18720.
- S-Adenosyl-L-methionine <=> S-Adenosylmethioninamine. S-Adenosyl-L-methionine + H+ <=> S-Adenosylmethioninamine + CO2 (R00178, EC 4.1.1.50). Catalysed by S-adenosylmethionine decarboxylase: NJ69_10330.
- Shikimate <=> 3-Dehydroshikimate. Shikimate + PQQ <=> 3-Dehydroshikimate + PQQH2 (R02415, EC 1.1.5.8). Catalysed by quinate dehydrogenase (quinone): NJ69_06890.
- L-Arginine <=> L-Citrulline. L-Arginine + H2O <=> L-Citrulline + Ammonia (R00552, EC 3.5.3.6). Catalysed by arginine deiminase: NJ69_01555.
- L-Arginine <=> Agmatine. L-Arginine <=> Agmatine + CO2 (R00566, EC 4.1.1.19). Catalysed by arginine decarboxylase: NJ69_21895.
- Agmatine <=> N-Carbamoylputrescine. Agmatine + H2O <=> N-Carbamoylputrescine + Ammonia (R01416, EC 3.5.3.12). Catalysed by agmatine deiminase: NJ69_17170.
- Prephenate <=> 3-(4-Hydroxyphenyl)pyruvate. Prephenate + NAD+ <=> 3-(4-Hydroxyphenyl)pyruvate + CO2 + NADH + H+ (R01728, EC 1.3.1.12). Catalysed by cyclohexadieny/prephenate dehydrogenase / 3-phosphoshikimate 1-carboxyvinyltransferase: NJ69_11765.
- Isocitrate <=> Oxalosuccinate. Isocitrate + NADP+ <=> Oxalosuccinate + NADPH + H+ (R01899, EC 1.1.1.42). Catalysed by isocitrate dehydrogenase: NJ69_09515.
- Oxalosuccinate <=> 2-Oxoglutarate. Oxalosuccinate <=> 2-Oxoglutarate + CO2 (R00268, EC 1.1.1.42). Catalysed by isocitrate dehydrogenase: NJ69_09515.
- (S)-Malate <=> Oxaloacetate. (S)-Malate + Quinone <=> Oxaloacetate + Hydroquinone (R00361, EC 1.1.5.4). Catalysed by malate dehydrogenase (quinone): NJ69_02840, NJ69_07560, NJ69_14455.
- (S)-Malate <=> Fumarate. (S)-Malate <=> Fumarate + H2O (R01082, EC 4.2.1.2). Catalysed by fumarate hydratase, class I: NJ69_13215; fumarate hydratase, class II: aspA (NJ69_01330), NJ69_11845, fumC (NJ69_15180).
- D-Glucose 1-phosphate <=> alpha-D-Glucose 6-phosphate (R00959, EC 5.4.2.2). Catalysed by phosphoglucomutase: NJ69_08420; phosphomannomutase / phosphoglucomutase: NJ69_18405.
- alpha-D-Glucose 6-phosphate <=> beta-D-Glucose 6-phosphate (R02739, EC 5.1.3.15, 5.3.1.9). Catalysed by glucose-6-phosphate 1-epimerase: NJ69_19435; glucose-6-phosphate isomerase: NJ69_00360.
- beta-D-Glucose 6-phosphate <=> D-Glucono-1,5-lactone 6-phosphate. beta-D-Glucose 6-phosphate + NADP+ <=> D-Glucono-1,5-lactone 6-phosphate + NADPH + H+ (R02736, EC 1.1.1.363, 1.1.1.49). Catalysed by glucose-6-phosphate 1-dehydrogenase: NJ69_01675, NJ69_06425, NJ69_19330.
- D-Glucono-1,5-lactone 6-phosphate <=> 6-Phospho-D-gluconate. D-Glucono-1,5-lactone 6-phosphate + H2O <=> 6-Phospho-D-gluconate (R02035, EC 3.1.1.31). Catalysed by 6-phosphogluconolactonase: NJ69_01680.
- 6-Phospho-D-gluconate <=> D-Ribulose 5-phosphate. 6-Phospho-D-gluconate + NADP+ <=> D-Ribulose 5-phosphate + CO2 + NADPH + H+ (R01528, EC 1.1.1.44). Catalysed by 6-phosphogluconate dehydrogenase: NJ69_06420.
- 6-Phospho-D-gluconate <=> D-Ribulose 5-phosphate. 6-Phospho-D-gluconate + NAD+ <=> D-Ribulose 5-phosphate + CO2 + NADH + H+ (R10221, EC 1.1.1.343). Catalysed by 6-phosphogluconate dehydrogenase: NJ69_06420.
- beta-D-Glucose 6-phosphate <=> D-Glucono-1,5-lactone 6-phosphate. beta-D-Glucose 6-phosphate + NAD+ <=> D-Glucono-1,5-lactone 6-phosphate + NADH + H+ (R10907, EC 1.1.1.363). Catalysed by glucose-6-phosphate 1-dehydrogenase: NJ69_01675, NJ69_06425, NJ69_19330.
- alpha-D-Glucose 6-phosphate <=> beta-D-Fructose 6-phosphate (R02740, EC 5.3.1.9). Catalysed by glucose-6-phosphate isomerase: NJ69_00360.
- alpha-D-Glucose 6-phosphate <=> D-Fructose 6-phosphate (R13199, EC 5.3.1.9). Catalysed by glucose-6-phosphate isomerase: NJ69_00360.
- D-Glucose 1-phosphate <=> D-Glucose 6-phosphate (R08639, EC 5.4.2.2). Catalysed by phosphoglucomutase: NJ69_08420; phosphomannomutase / phosphoglucomutase: NJ69_18405.
- D-Glucose 6-phosphate <=> D-Glucose. ATP + D-Glucose <=> ADP + D-Glucose 6-phosphate (R00299, EC 2.7.1.2). Catalysed by glucokinase: NJ69_01620.
- D-Gluconic acid <=> 6-Phospho-D-gluconate. ATP + D-Gluconic acid <=> ADP + 6-Phospho-D-gluconate (R01737, EC 2.7.1.12). Catalysed by gluconokinase: NJ69_08385.
- D-Glucose <=> D-Glucono-1,5-lactone. D-Glucose + Ubiquinone <=> D-Glucono-1,5-lactone + Ubiquinol (R06620, EC 1.1.5.2). Catalysed by quinoprotein glucose dehydrogenase: NJ69_02190.
- D-Glucose 6-phosphate <=> D-Fructose 6-phosphate (R00771, EC 5.3.1.9). Catalysed by glucose-6-phosphate isomerase: NJ69_00360.
- 1D-myo-Inositol 3-phosphate <=> myo-Inositol. 1D-myo-Inositol 3-phosphate + H2O <=> myo-Inositol + Orthophosphate (R01187, EC 3.1.3.25). Catalysed by myo-inositol-1(or 4)-monophosphatase: NJ69_01010.
- Starch <=> D-Glucose 1-phosphate. Starch + Orthophosphate <=> Amylose + D-Glucose 1-phosphate (R02111, EC 2.4.1.1). Catalysed by glycogen phosphorylase: NJ69_20620; 4-alpha-glucanotransferase: NJ69_06405.
- Starch <=> Maltose + Dextrin. Starch <=> Dextrin + Maltose (R02112, EC 3.2.1.1). Catalysed by maltose alpha-D-glucosyltransferase / alpha-amylase: NJ69_06360.
- Maltodextrin <=> Maltose. Maltodextrin + H2O <=> Maltose (R11262, EC 3.2.1.1). Catalysed by maltose alpha-D-glucosyltransferase / alpha-amylase: NJ69_06360.
- L-Homoserine <=> O-Succinyl-L-homoserine. Succinyl-CoA + L-Homoserine <=> CoA + O-Succinyl-L-homoserine (R01777, EC 2.3.1.46). Catalysed by homoserine O-acetyltransferase/O-succinyltransferase: metX (NJ69_20085).
- Succinate <=> Succinyl-CoA. ATP + Succinate + CoA <=> ADP + Orthophosphate + Succinyl-CoA (R00405, EC 6.2.1.5). Catalysed by succinyl-CoA synthetase alpha subunit: NJ69_10110; succinyl-CoA synthetase beta subunit: sucC (NJ69_10115).
- Succinate <=> Fumarate. Quinone + Succinate <=> Hydroquinone + Fumarate (R02164, EC 1.3.5.1). Catalysed by succinate dehydrogenase flavoprotein subunit: sdhA (NJ69_10140); succinate dehydrogenase iron-sulfur subunit: sdhB (NJ69_10135); succinate dehydrogenase cytochrome b subunit: NJ69_10150; succinate dehydrogenase membrane anchor subunit: NJ69_10145.
- Succinate <=> Succinyl-CoA. Succinyl-CoA + Acetate <=> Acetyl-CoA + Succinate (R10343, EC 2.8.3.18). Catalysed by succinyl-CoA:acetate CoA-transferase: NJ69_19640.
- L-Threonine <=> Glycine. L-Threonine <=> Glycine + Acetaldehyde (R00751, EC 4.1.2.48). Catalysed by threonine aldolase: NJ69_16980.
- L-Threonine <=> 2-Oxobutanoate. L-Threonine <=> 2-Oxobutanoate + Ammonia (R00996, EC 4.3.1.19). Catalysed by threonine dehydratase: NJ69_03070, NJ69_07065, NJ69_18080; L-serine/L-threonine ammonia-lyase: NJ69_05930.
- Links Echinenone and 3'-Hydroxyechinenone. Echinenone + 2 Reduced ferredoxin + H+ + Oxygen <=> 3'-Hydroxyechinenone + 2 Oxidized ferredoxin + H2O (R07561, EC 1.14.15.24). Catalysed by beta-carotene 3-hydroxylase: NJ69_06670, NJ69_07695.
- Links 3'-Hydroxyechinenone and Adonixanthin. 3'-Hydroxyechinenone + 2 Reduced ferredoxin + H+ + Oxygen <=> Adonixanthin + 2 Oxidized ferredoxin + H2O (R07569, EC 1.14.15.24). Catalysed by beta-carotene 3-hydroxylase: NJ69_06670, NJ69_07695.
- Echinenone <=> 3-Hydroxyechinenone. Echinenone + 2 Reduced ferredoxin + H+ + Oxygen <=> 3-Hydroxyechinenone + 2 Oxidized ferredoxin + H2O (R07562, EC 1.14.15.24). Catalysed by beta-carotene 3-hydroxylase: NJ69_06670, NJ69_07695.
- 3-Hydroxyechinenone <=> Adonixanthin. 3-Hydroxyechinenone + 2 Reduced ferredoxin + H+ + Oxygen <=> Adonixanthin + 2 Oxidized ferredoxin + H2O (R07570, EC 1.14.15.24). Catalysed by beta-carotene 3-hydroxylase: NJ69_06670, NJ69_07695.
- Zeaxanthin <=> Zeaxanthin diglucoside. Zeaxanthin + 2 UDP-glucose <=> Zeaxanthin diglucoside + 2 UDP (R07574, EC 2.4.1.276). Catalysed by zeaxanthin glucosyltransferase: NJ69_06690.
- Penicillin <=> 6-Aminopenicillanate. Penicillin + H2O <=> Carboxylate + 6-Aminopenicillanate (R02170, EC 3.5.1.11). Catalysed by penicillin G amidase: NJ69_18150.
- Penicillin <=> Penicilloic acid. Penicillin + H2O <=> Penicilloic acid (R06363, EC 3.5.2.6). Catalysed by beta-lactamase class A: NJ69_15285.
- Fe-coproporphyrin III <=> Coproporphyrin III. Fe-coproporphyrin III + 2 H+ <=> Coproporphyrin III + Fe2+ (R11329, EC 4.99.1.9). Catalysed by protoporphyrin/coproporphyrin ferrochelatase: NJ69_14490.
- Aminofructose 6-phosphate <=> Iminoerythrose 4-phosphate. Aminofructose 6-phosphate + D-Ribose 5-phosphate <=> Iminoerythrose 4-phosphate + Sedoheptulose 7-phosphate (R06590, EC 2.2.1.1). Catalysed by transketolase: NJ69_21005.
- AMP <=> ADP. ATP + AMP <=> 2 ADP (R00127, EC 2.7.4.3). Catalysed by adenylate kinase: NJ69_01975.
- IMP <=> 1-(5'-Phosphoribosyl)-5-formamido-4-imidazolecarboxamide. IMP + H2O <=> 1-(5'-Phosphoribosyl)-5-formamido-4-imidazolecarboxamide (R01127, EC 3.5.4.10). Catalysed by phosphoribosylaminoimidazolecarboxamide formyltransferase / IMP cyclohydrolase: purH (NJ69_21800).
- IMP <=> Xanthosine 5'-phosphate. IMP + NAD+ + H2O <=> Xanthosine 5'-phosphate + NADH + H+ (R01130, EC 1.1.1.205). Catalysed by IMP dehydrogenase: NJ69_01720.
- Xanthosine 5'-phosphate <=> Xanthine. Xanthosine 5'-phosphate + Diphosphate <=> Xanthine + 5-Phospho-alpha-D-ribose 1-diphosphate (R02142, EC 2.4.2.22, 2.4.2.8). Catalysed by hypoxanthine phosphoribosyltransferase: NJ69_14475; xanthine phosphoribosyltransferase: NJ69_18285.
- Xanthosine 5'-phosphate <=> Xanthosine. Xanthosine 5'-phosphate + H2O <=> Xanthosine + Orthophosphate (R02719, EC 3.1.3.5). Catalysed by 5'-nucleotidase: NJ69_20585; 5'/3'-nucleotidase: NJ69_12730.
- Xanthosine <=> Xanthine. Xanthosine + Orthophosphate <=> Xanthine + alpha-D-Ribose 1-phosphate (R02297, EC 2.4.2.1). Catalysed by purine/pyrimidine-nucleoside phosphorylase: NJ69_10585.
- L-Asparagine <=> L-Aspartate. L-Asparagine + H2O <=> L-Aspartate + Ammonia (R00485, EC 3.5.1.1, 3.5.1.38). Catalysed by L-asparaginase: NJ69_16085; glutamin-(asparagin-)ase: NJ69_05435.
- Sulfate <=> Adenylyl sulfate. ATP + Sulfate <=> Diphosphate + Adenylyl sulfate (R00529, EC 2.7.7.4). Catalysed by bifunctional enzyme CysN/CysC: NJ69_13745; sulfate adenylyltransferase subunit 2: NJ69_13755.
- L-Asparagine <=> L-Aspartate. ATP + L-Aspartate + L-Glutamine + H2O <=> AMP + Diphosphate + L-Asparagine + L-Glutamate (R00578, EC 6.3.5.4). Catalysed by asparagine synthase (glutamine-hydrolysing): NJ69_11700, NJ69_11865.
- N-Acetylornithine <=> L-Ornithine. N-Acetylornithine + H2O <=> Acetate + L-Ornithine (R00669, EC 3.5.1.16). Catalysed by acetylornithine deacetylase: NJ69_17840.
- Ethanol <=> Acetaldehyde. Ethanol + NADP+ <=> Acetaldehyde + NADPH + H+ (R00746, EC 1.1.1.2). Catalysed by alcohol dehydrogenase (NADP+): NJ69_06815.
- Ethanol <=> Acetaldehyde. Ethanol + NAD+ <=> Acetaldehyde + NADH + H+ (R00754, EC 1.1.1.1). Catalysed by S-(hydroxymethyl)glutathione dehydrogenase / alcohol dehydrogenase: NJ69_12750; alcohol dehydrogenase: NJ69_07070.
- 5-Phosphoribosylamine <=> 5-Phospho-alpha-D-ribose 1-diphosphate. 5-Phosphoribosylamine + Diphosphate + L-Glutamate <=> L-Glutamine + 5-Phospho-alpha-D-ribose 1-diphosphate + H2O (R01072, EC 2.4.2.14). Catalysed by amidophosphoribosyltransferase: NJ69_03945.
- L-Leucine <=> 4-Methyl-2-oxopentanoate. L-Leucine + H2O + NAD+ <=> 4-Methyl-2-oxopentanoate + Ammonia + NADH + H+ (R01088, EC 1.4.1.9). Catalysed by leucine dehydrogenase: NJ69_14030.
- L-Leucine <=> 4-Methyl-2-oxopentanoate. L-Leucine + 2-Oxoglutarate <=> 4-Methyl-2-oxopentanoate + L-Glutamate (R01090, EC 2.6.1.42). Catalysed by branched-chain amino acid aminotransferase: NJ69_06320.
- Butanoyl-CoA <=> Crotonoyl-CoA. Butanoyl-CoA + NAD+ <=> Crotonoyl-CoA + NADH + H+ (R01171, EC 1.3.1.44). Catalysed by enoyl-[acyl-carrier protein] reductase / trans-2-enoyl-CoA reductase (NAD+): NJ69_14125.
- Butanoyl-CoA <=> Crotonoyl-CoA. Butanoyl-CoA + FAD <=> FADH2 + Crotonoyl-CoA (R01175, EC 1.3.3.6, 1.3.8.1, 1.3.8.7). Catalysed by acyl-CoA oxidase: NJ69_03330; butyryl-CoA dehydrogenase: NJ69_09770; acyl-CoA dehydrogenase: NJ69_03180, NJ69_09735, NJ69_15115.
- beta-D-Glucose <=> beta-D-Glucose 6-phosphate. ATP + beta-D-Glucose <=> ADP + beta-D-Glucose 6-phosphate (R01600, EC 2.7.1.2). Catalysed by glucokinase: NJ69_01620.
- Apo-[acyl-carrier protein] <=> Acyl-carrier protein. CoA + Apo-[acyl-carrier protein] <=> Adenosine 3',5'-bisphosphate + Acyl-carrier protein (R01625, EC 2.7.8.7). Catalysed by enterobactin synthetase component D / holo-[acyl-carrier protein] synthase: NJ69_02700.
- alpha-D-Glucose <=> alpha-D-Glucose 6-phosphate. ATP + alpha-D-Glucose <=> ADP + alpha-D-Glucose 6-phosphate (R01786, EC 2.7.1.2). Catalysed by glucokinase: NJ69_01620.
- (S)-3-Hydroxybutanoyl-CoA <=> Acetoacetyl-CoA. (S)-3-Hydroxybutanoyl-CoA + NAD+ <=> Acetoacetyl-CoA + NADH + H+ (R01975, EC 1.1.1.35). Catalysed by 3-hydroxyacyl-CoA dehydrogenase / enoyl-CoA hydratase / 3-hydroxybutyryl-CoA epimerase / enoyl-CoA isomerase: fadB (NJ69_10520).
- N-Acetylornithine <=> N-Acetyl-L-glutamate 5-semialdehyde. N-Acetylornithine + 2-Oxoglutarate <=> N-Acetyl-L-glutamate 5-semialdehyde + L-Glutamate (R02283, EC 2.6.1.11). Catalysed by acetylornithine/N-succinyldiaminopimelate aminotransferase: NJ69_21050.
- Prunasin <=> Mandelonitrile. Prunasin + H2O <=> Mandelonitrile + D-Glucose (R02558, EC 3.2.1.21). Catalysed by beta-glucosidase: NJ69_13005.
- Prunasin <=> Amygdalin. Prunasin + D-Glucose <=> Amygdalin + H2O (R02985, EC 3.2.1.21). Catalysed by beta-glucosidase: NJ69_13005.
- (S)-3-Hydroxybutanoyl-CoA <=> Crotonoyl-CoA. (S)-3-Hydroxybutanoyl-CoA <=> Crotonoyl-CoA + H2O (R03026, EC 4.2.1.17). Catalysed by enoyl-CoA hydratase: NJ69_09765; 3-hydroxyacyl-CoA dehydrogenase / enoyl-CoA hydratase / 3-hydroxybutyryl-CoA epimerase / enoyl-CoA isomerase: fadB.
- (S)-2-Methylbutanoyl-CoA <=> 2-Methylbut-2-enoyl-CoA. (S)-2-Methylbutanoyl-CoA + Acceptor <=> 2-Methylbut-2-enoyl-CoA + Reduced acceptor (R03172, EC 1.3.8.1, 1.3.8.7). Catalysed by butyryl-CoA dehydrogenase: NJ69_09770; acyl-CoA dehydrogenase: NJ69_03180, NJ69_09735, NJ69_15115.
- Links (S)-2-Methylbutanoyl-CoA and CoA. (S)-2-Methylbutanoyl-CoA + Enzyme N6-(dihydrolipoyl)lysine <=> CoA + [Dihydrolipoyllysine-residue (2-methylpropanoyl)transferase] S-(2-methylbutanoyl)dihydrolipoyllysine (R03174, EC 2.3.1.168). Catalysed by 2-oxoisovalerate dehydrogenase E2 component (dihydrolipoyl transacylase): NJ69_11170.
- 5-Phosphoribosylamine <=> 5'-Phosphoribosylglycinamide. ATP + 5-Phosphoribosylamine + Glycine <=> ADP + Orthophosphate + 5'-Phosphoribosylglycinamide (R04144, EC 6.3.4.13). Catalysed by phosphoribosylamine---glycine ligase: NJ69_21795.
- 5'-Phosphoribosylglycinamide <=> 5'-Phosphoribosyl-N-formylglycinamide. 10-Formyltetrahydrofolate + 5'-Phosphoribosylglycinamide <=> Tetrahydrofolate + 5'-Phosphoribosyl-N-formylglycinamide (R04325, EC 2.1.2.2). Catalysed by phosphoribosylglycinamide formyltransferase 1: NJ69_02820.
- 5'-Phosphoribosyl-N-formylglycinamide <=> 2-(Formamido)-N1-(5'-phosphoribosyl)acetamidine. ATP + 5'-Phosphoribosyl-N-formylglycinamide + L-Glutamine + H2O <=> ADP + Orthophosphate + 2-(Formamido)-N1-(5'-phosphoribosyl)acetamidine + L-Glutamate (R04463, EC 6.3.5.3). Catalysed by phosphoribosylformylglycinamidine synthase: NJ69_13395.
- 2-(Formamido)-N1-(5'-phosphoribosyl)acetamidine <=> Aminoimidazole ribotide. ATP + 2-(Formamido)-N1-(5'-phosphoribosyl)acetamidine <=> ADP + Orthophosphate + Aminoimidazole ribotide (R04208, EC 6.3.3.1). Catalysed by phosphoribosylformylglycinamidine cyclo-ligase: NJ69_02825.
- Aminoimidazole ribotide <=> 5-Carboxyamino-1-(5-phospho-D-ribosyl)imidazole. ATP + Aminoimidazole ribotide + HCO3- <=> ADP + Orthophosphate + 5-Carboxyamino-1-(5-phospho-D-ribosyl)imidazole (R07404, EC 6.3.4.18). Catalysed by 5-(carboxyamino)imidazole ribonucleotide synthase: NJ69_19420.
- 5-Carboxyamino-1-(5-phospho-D-ribosyl)imidazole <=> 1-(5-Phospho-D-ribosyl)-5-amino-4-imidazolecarboxylate (R07405, EC 5.4.99.18). Catalysed by 5-(carboxyamino)imidazole ribonucleotide mutase: NJ69_19415.
- 1-(5-Phospho-D-ribosyl)-5-amino-4-imidazolecarboxylate <=> 1-(5'-Phosphoribosyl)-5-amino-4-(N-succinocarboxamide)-imidazole. ATP + 1-(5-Phospho-D-ribosyl)-5-amino-4-imidazolecarboxylate + L-Aspartate <=> ADP + Orthophosphate + 1-(5'-Phosphoribosyl)-5-amino-4-(N-succinocarboxamide)-imidazole (R04591, EC 6.3.2.6). Catalysed by phosphoribosylaminoimidazole-succinocarboxamide synthase: NJ69_12295.
- 1-(5'-Phosphoribosyl)-5-amino-4-(N-succinocarboxamide)-imidazole <=> 1-(5'-Phosphoribosyl)-5-amino-4-imidazolecarboxamide. 1-(5'-Phosphoribosyl)-5-amino-4-(N-succinocarboxamide)-imidazole <=> Fumarate + 1-(5'-Phosphoribosyl)-5-amino-4-imidazolecarboxamide (R04559, EC 4.3.2.2). Catalysed by adenylosuccinate lyase: NJ69_09535.
- 1-(5'-Phosphoribosyl)-5-amino-4-imidazolecarboxamide <=> 1-(5'-Phosphoribosyl)-5-formamido-4-imidazolecarboxamide. 10-Formyltetrahydrofolate + 1-(5'-Phosphoribosyl)-5-amino-4-imidazolecarboxamide <=> Tetrahydrofolate + 1-(5'-Phosphoribosyl)-5-formamido-4-imidazolecarboxamide (R04560, EC 2.1.2.3). Catalysed by phosphoribosylaminoimidazolecarboxamide formyltransferase / IMP cyclohydrolase: purH.
- 5'-Phosphoribosylglycinamide <=> 5'-Phosphoribosyl-N-formylglycinamide. Formate + ATP + 5'-Phosphoribosylglycinamide <=> ADP + Orthophosphate + 5'-Phosphoribosyl-N-formylglycinamide (R06974, EC 6.3.1.21). Catalysed by phosphoribosylglycinamide formyltransferase 2: purT (NJ69_01785).
- (2S,3S)-3-Hydroxy-2-methylbutanoyl-CoA <=> 2-Methylacetoacetyl-CoA. (2S,3S)-3-Hydroxy-2-methylbutanoyl-CoA + NAD+ <=> 2-Methylacetoacetyl-CoA + NADH + H+ (R04203, EC 1.1.1.35). Catalysed by 3-hydroxyacyl-CoA dehydrogenase / enoyl-CoA hydratase / 3-hydroxybutyryl-CoA epimerase / enoyl-CoA isomerase: fadB.
- (2S,3S)-3-Hydroxy-2-methylbutanoyl-CoA <=> 2-Methylbut-2-enoyl-CoA. (2S,3S)-3-Hydroxy-2-methylbutanoyl-CoA <=> 2-Methylbut-2-enoyl-CoA + H2O (R04204, EC 4.2.1.17). Catalysed by enoyl-CoA hydratase: NJ69_09765; 3-hydroxyacyl-CoA dehydrogenase / enoyl-CoA hydratase / 3-hydroxybutyryl-CoA epimerase / enoyl-CoA isomerase: fadB.
- 2-Octaprenyl-6-methoxy-1,4-benzoquinone <=> 2-Octaprenyl-3-methyl-6-methoxy-1,4-benzoquinone. 2-Octaprenyl-6-methoxy-1,4-benzoquinone + S-Adenosyl-L-methionine <=> 2-Octaprenyl-3-methyl-6-methoxy-1,4-benzoquinone + S-Adenosyl-L-homocysteine (R04990). Catalysed by demethylmenaquinone methyltransferase / 2-methoxy-6-polyprenyl-1,4-benzoquinol methylase: ubiE.
- 2-Octaprenyl-3-methyl-5-hydroxy-6-methoxy-1,4-benzoquinone <=> Ubiquinone-8. 2-Octaprenyl-3-methyl-5-hydroxy-6-methoxy-1,4-benzoquinone + S-Adenosyl-L-methionine <=> Ubiquinone-8 + S-Adenosyl-L-homocysteine (R05614, EC 2.1.1.64). Catalysed by 2-polyprenyl-6-hydroxyphenyl methylase / 3-demethylubiquinone-9 3-methyltransferase: NJ69_11795.
- Ethanol <=> Acetaldehyde. Ethanol + Ubiquinone <=> Acetaldehyde + Ubiquinol (R09479, EC 1.1.5.5). Catalysed by alcohol dehydrogenase (quinone), cytochrome c subunit: NJ69_06520.
- UDP-glucose <=> D-Glucose 1-phosphate. UTP + D-Glucose 1-phosphate <=> Diphosphate + UDP-glucose (R00289, EC 2.7.7.9). Catalysed by UTP--glucose-1-phosphate uridylyltransferase: NJ69_09635.
- D-Fructose <=> D-Fructose 6-phosphate. ATP + D-Fructose <=> ADP + D-Fructose 6-phosphate (R00760, EC 2.7.1.4). Catalysed by fructokinase: NJ69_21065.
- (S)-3-Methyl-2-oxopentanoic acid + Enzyme N6-(lipoyl)lysine <=> [Dihydrolipoyllysine-residue (2-methylpropanoyl)transferase] S-(2-methylbutanoyl)dihydrolipoyllysine + CO2 (R04225, EC 1.2.4.4). Catalysed by 2-oxoisovalerate dehydrogenase E1 component subunit alpha: NJ69_11160; 2-oxoisovalerate dehydrogenase E1 component subunit beta: NJ69_11165.
- Enzyme N6-(dihydrolipoyl)lysine + NAD+ <=> Enzyme N6-(lipoyl)lysine + NADH + H+ (R07618, EC 1.8.1.4). Catalysed by dihydrolipoyl dehydrogenase: NJ69_10120, NJ69_11175.

[Other genes on the map]
- NJ69_16615: sulfurtransferase [K02439; EC 2.8.1.1]
- NJ69_03740: phosphate acyltransferase [K03621; EC 2.3.1.274]

[Modules complete in this genome]
- Valine/isoleucine biosynthesis, pyruvate => valine / 2-oxobutanoate => isoleucine (M00019)
- Cysteine biosynthesis, serine => cysteine (M00021)
- Shikimate pathway, phosphoenolpyruvate + erythrose-4P => chorismate (M00022)
- Tryptophan biosynthesis, chorismate => tryptophan (M00023)
- Phenylalanine biosynthesis, chorismate => phenylpyruvate => phenylalanine (M00024)
- Riboflavin biosynthesis, plants and bacteria, GTP => riboflavin/FMN/FAD (M00125)
- C10-C20 isoprenoid biosynthesis, bacteria (M00364)
- Histidine biosynthesis, PRPP => histidine (M00026)
- Tyrosine biosynthesis, chorismate => arogenate => tyrosine (M00040)
- Ubiquinone biosynthesis, prokaryotes, chorismate (+ polyprenyl-PP) => ubiquinol (M00117)
- Threonine biosynthesis, aspartate => homoserine => threonine (M00018)
- Heme biosynthesis, plants and bacteria, glutamate => heme (M00121)
- C5 isoprenoid biosynthesis, non-mevalonate pathway (M00096)
- Leucine biosynthesis, 2-oxoisovalerate => 2-oxoisocaproate (M00432)
- Siroheme biosynthesis, glutamyl-tRNA => siroheme (M00846)
- dTDP-L-Rha biosynthesis, Glc-1P => dTDP-L-Rha (M00793)
- Zeaxanthin biosynthesis, lycopene => beta-carotene => zeaxanthin (M01045)

[Related pathways]
- Glycolysis / Gluconeogenesis; Citrate cycle (TCA cycle); Pentose phosphate pathway; Ascorbate and aldarate metabolism; Ubiquinone and other terpenoid-quinone biosynthesis; Arginine biosynthesis; Purine metabolism; Alanine, aspartate and glutamate metabolism; Glycine, serine and threonine metabolism; Monobactam biosynthesis; Cysteine and methionine metabolism; Valine, leucine and isoleucine degradation; Valine, leucine and isoleucine biosynthesis; Lysine biosynthesis; Penicillin and cephalosporin biosynthesis; Carbapenem biosynthesis; Prodigiosin biosynthesis; Histidine metabolism; Tryptophan metabolism; Phenylalanine, tyrosine and tryptophan biosynthesis; Novobiocin biosynthesis; Phosphonate and phosphinate metabolism; Cyanoamino acid metabolism; Starch and sucrose metabolism; Streptomycin biosynthesis; Polyketide sugar unit biosynthesis; Acarbose and validamycin biosynthesis; Glycerophospholipid metabolism; alpha-Linolenic acid metabolism; Glyoxylate and dicarboxylate metabolism; Butanoate metabolism; Riboflavin metabolism; Pantothenate and CoA biosynthesis; Porphyrin metabolism; Terpenoid backbone biosynthesis; Carotenoid biosynthesis; Biosynthesis of various plant secondary metabolites; Biosynthesis of siderophore group nonribosomal peptides
